Novobiocin biosynthesis - Yersinia pestis El Dorado
KEGG pathway ypl00401
Organism: Yersinia pestis El Dorado (Prokaryotes > Bacteria > Enterobacteria > Yersinia)
Genes are placed on KEGG's reference pathway by orthology. The organism may not use every step.
Class: Metabolism > Biosynthesis of other secondary metabolites

## Reactions
* L-Tyrosine <=> 3-(4-Hydroxyphenyl)pyruvate. L-Tyrosine + 2-Oxoglutarate <=> 3-(4-Hydroxyphenyl)pyruvate + L-Glutamate (R00734, EC 2.6.1.1, 2.6.1.57, 2.6.1.9). Catalysed by aspartate aminotransferase: aspC (CH46_3717); histidinol-phosphate aminotransferase: hisC (CH46_3579); aromatic-amino-acid transaminase: tyrB (CH46_593).
* Prephenate => 3-(4-Hydroxyphenyl)pyruvate. Prephenate + NAD+ <=> 3-(4-Hydroxyphenyl)pyruvate + CO2 + NADH + H+ (R01728, EC 1.3.1.12). Catalysed by chorismate mutase / prephenate dehydrogenase: tyrA (CH46_1815).
